Central Metabolism in an organism or community that the file does not name
Subsystem of draft (petemeng/metagenomics-best-practices), a genome-scale metabolic model of an organism or community that the file does not name. It holds 5 reactions and 4 genes.
The model file names no subsystems; reactions are grouped by the subsystem or pathway that their identifiers have in BiGG, VMH, KEGG or MetaCyc, so a group may be only a fragment of its pathway.

reaction | equation | compartment | EC | gene rule | PMID
13PPDH: 1,3-propanediol dehydrogenase | 3-Hydroxypropanal + H+ + NADH <=> 1,3-Propanediol + NAD+ | cytosol | 1.1.1.202 | SGB_016__k141_21198_28 | -
ALOX: Oxidative decarboxylation of acetolacate chemical | (S)-2-Acetolactate + H+ + 0.5 O2 => CO2 + Diacetyl + H2O | cytosol | - | - | -
IBTMr: Isobutyryl-CoA mutase | Butanoyl-CoA <=> Isobutyryl-CoA | cytosol | 5.4.99.13 | - | -
INS2D: Inositol 2-dehydrogenase | Myo-Inositol + NAD+ => 2-Inosose + H+ + NADH | cytosol | 1.1.1.18 | SGB_016__k141_12151_3 or SGB_016__k141_54983_21 | -
PPDK: Pyruvate,phosphate dikinase. | ATP + Phosphate + Pyruvate => AMP + H+ + Phosphoenolpyruvate + Diphosphate | cytosol | 2.7.9.1 | SGB_016__k141_3460_25 | -